Nucleotides and nucleic acids in an organism or community that the file does not name
Subsystem of SRR9222053.asm1 (Gibbons-Lab/2021_microbiome_course_data), a genome-scale metabolic model of an organism or community that the file does not name. It holds 10 reactions and 5 genes.
The model file names no subsystems; reactions are grouped by the subsystem or pathway that their identifiers have in BiGG, VMH, KEGG or MetaCyc, so a group may be only a fragment of its pathway.

1. 3  nucleotidase  guanosine 3  phosphate, EC 3.1.3.6
   Guanosine 3 phosphate + H2O <-> Guanosine + Phosphate  (cytosol)
   Genes: k141_177_21
   Rhea 27862, 27863; KEGG R02148; MetaNetX MNXR94936

2. Deoxycytidine kinase, EC 2.7.1.145, 2.7.1.213, 2.7.1.74
   ATP + Deoxycytidine -> ADP + DCMP + H+  (cytosol)
   Genes: k141_672_52
   Rhea 46040, 46041; KEGG R01666; MetaNetX MNXR95433

3. NAD kinase  GTP, EC 2.7.1.23
   GTP + NAD+ -> GDP + H+ + NADP+  (cytosol)
   Genes: k141_665_44
   MetaNetX MNXR101883

4. NAD kinase  dATP, EC 2.7.1.23
   DATP + NAD+ -> DADP + H+ + NADP+  (cytosol)
   Genes: k141_665_44
   MetaNetX MNXR101884

5. NAD kinase  dGTP, EC 2.7.1.23
   DGTP + NAD+ -> DGDP + H+ + NADP+  (cytosol)
   Genes: k141_665_44
   MetaNetX MNXR101885

6. NAD kinase  dCTP, EC 2.7.1.23
   DCTP + NAD+ -> DCDP + H+ + NADP+  (cytosol)
   Genes: k141_665_44
   MetaNetX MNXR101886

7. NAD kinase  dTTP, EC 2.7.1.23
   DTTP + NAD+ -> DTDP + H+ + NADP+  (cytosol)
   Genes: k141_665_44
   MetaNetX MNXR101887

8. Phosphoribosylformylglycinamidine synthase, EC 6.3.5.3
   ATP + N2-Formyl-N1-(5-phospho-D-ribosyl)glycinamide + L-Glutamine + H2O -> ADP + 2-(Formamido)-N1-(5-phospho-D-ribosyl)acetamidine + L-Glutamate + 2 H+ + Phosphate  (cytosol)
   Genes: k141_195_14
   Rhea 17129, 17130; MetaNetX MNXR138721

9. Phosphoribosylaminoimidazole synthetase, EC 6.3.3.1
   ATP + 2-(Formamido)-N1-(5-phospho-D-ribosyl)acetamidine -> ADP + 5-amino-1-(5-phospho-D-ribosyl)imidazole + H+ + Phosphate  (cytosol)
   Genes: k141_195_16
   Rhea 23032, 23033; MetaNetX MNXR138720

10. Uricase, EC 1.7.3.3
   2 H2O + O2 + Urate -> Allantoin + CO2 + Hydrogen peroxide  (cytosol)
   Rhea 30651, 30652; MetaNetX MNXR105159

Genes: k141_177_21, k141_672_52, k141_665_44, k141_195_16, k141_195_14